Pathway: Base excision repair - Streptococcus gallolyticus subsp. gallolyticus ATCC BAA-2069
KEGG pathway sgg03410
Organism: Streptococcus gallolyticus subsp. gallolyticus ATCC BAA-2069 (Prokaryotes > Bacteria > Bacilli > Streptococcus)
The steps and any description are KEGG's general ones. This genome's genes are matched to them by orthology.
Only part of this genome's gene assignments is listed here.
Class: Genetic Information Processing > Replication and repair

[Genes]
exoA (SGGBAA2069_c16920): exodeoxyribonuclease III [K01142; EC 3.1.11.2]
tag (SGGBAA2069_c11440): DNA-3-methyladenine glycosylase I [K01246; EC 3.2.2.20]
ligA (SGGBAA2069_c07510): DNA ligase (NAD+) [K01972; EC 6.5.1.2]
polA (SGGBAA2069_c21070): DNA polymerase I [K02335; EC 2.7.7.7]
mutY (SGGBAA2069_c18760): A/G-specific adenine glycosylase [K03575; EC 3.2.2.31]
recJ (SGGBAA2069_c07860): single-stranded-DNA-specific exonuclease [K07462; EC 3.1.-.-]
nth (SGGBAA2069_c08000): endonuclease III [K10773; EC 3.2.2.-, 4.2.99.18]
